Pyrimidine metabolism in an organism or community that the file does not name
Subsystem of NL_bin_36_pep (JianfengLiu1/Biohydrogen_GEMs_iMeta), a genome-scale metabolic model of an organism or community that the file does not name. It holds 17 reactions and 4 genes.
The model file names no subsystems; reactions are grouped by the subsystem or pathway that their identifiers have in BiGG, VMH, KEGG or MetaCyc, so a group may be only a fragment of its pathway.

1. DATP:cytidine 5'-phosphotransferase (DATCY), EC 2.7.1.48
   Cytidine + DATP => CMP + DADP + H+  (cytosol)
   Genes: NL_bin_36_GM000466
   KEGG R01548; MetaNetX MNXR97172

2. DATP:uridine 5'-phosphotransferase (DATUP), EC 2.7.1.48
   DATP + Uridine => DADP + H+ + UMP  (cytosol)
   Genes: NL_bin_36_GM000466
   KEGG R01549; MetaNetX MNXR97177

3. DCMP deaminase (DCMPDA), EC 3.5.4.12
   DCMP + H2O + H+ => DUMP + Ammonium  (cytosol)
   Genes: NL_bin_36_GM000760
   Rhea 22924, 22925; KEGG R01663; MetaNetX MNXR97185

4. DCTP:cytidine 5'-phosphotransferase (DCTCP), EC 2.7.1.48
   Cytidine + DCTP => CMP + DCDP + H+  (cytosol)
   Genes: NL_bin_36_GM000466
   KEGG R02371; MetaNetX MNXR97200

5. DCTP:uridine 5'-phosphotransferase (DCTUP), EC 2.7.1.48
   DCTP + Uridine => DCDP + H+ + UMP  (cytosol)
   Genes: NL_bin_36_GM000466
   KEGG R02327; MetaNetX MNXR97206

6. DGTP:cytidine 5'-phosphotransferase (DGTCY), EC 2.7.1.48
   Cytidine + DGTP => CMP + DGDP + H+  (cytosol)
   Genes: NL_bin_36_GM000466
   KEGG R02091; MetaNetX MNXR97326

7. DGTP:uridine 5'-phosphotransferase (DGTUP), EC 2.7.1.48
   DGTP + Uridine => DGDP + H+ + UMP  (cytosol)
   Genes: NL_bin_36_GM000466
   KEGG R01880; MetaNetX MNXR97351

8. Dihydropyrimidinase (DHPD), EC 3.5.2.2
   5,6-dihydrouracil + H2O => N-Carbamoyl-beta-alanine + H+  (cytosol)
   Genes: NL_bin_36_GM000258
   Rhea 16121, 16122; KEGG R02269; MetaNetX MNXR97432

9. Beta-ureidopropionase (BUPN), EC 3.5.1.6
   N-Carbamoyl-beta-alanine + H2O + 2 H+ => Beta-Alanine + CO2 + Ammonium  (cytosol)
   Genes: NL_bin_36_GM000747
   Rhea 11184, 11185; KEGG R00905; MetaNetX MNXR96347

10. DTTP:cytidine 5'-phosphotransferase (DTTGY), EC 2.7.1.48
   Cytidine + DTTP => CMP + DTDP + H+  (cytosol)
   Genes: NL_bin_36_GM000466
   KEGG R02096; MetaNetX MNXR97808

11. DTTP:uridine 5'-phosphotransferase (DTTUP), EC 2.7.1.48
   DTTP + Uridine => DTDP + H+ + UMP  (cytosol)
   Genes: NL_bin_36_GM000466
   KEGG R02097; MetaNetX MNXR97811

12. DUTP:cytidine 5'-phosphotransferase (DUTCP), EC 2.7.1.48
   Cytidine + DUTP <=> CMP + DUDP + H+  (cytosol)
   Genes: NL_bin_36_GM000466
   KEGG R02372; MetaNetX MNXR97821

13. DUTP:uridine 5'-phosphotransferase (DUTUP), EC 2.7.1.48
   DUTP + Uridine => DUDP + H+ + UMP  (cytosol)
   Genes: NL_bin_36_GM000466
   KEGG R02332; MetaNetX MNXR97823

14. ITP:cytidine 5'-phosphotransferase (ITCY), EC 2.7.1.48
   Cytidine + ITP => CMP + H+ + IDP  (cytosol)
   Genes: NL_bin_36_GM000466
   KEGG R00962; MetaNetX MNXR100885

15. Uridine kinase (ITP:Uridine) (URIK3), EC 2.7.1.48
   ITP + Uridine => H+ + IDP + UMP  (cytosol)
   Genes: NL_bin_36_GM000466
   KEGG R00970; MetaNetX MNXR105164

16. UTP:cytidine 5'-phosphotransferase (UTCY), EC 2.7.1.48
   Cytidine + UTP => CMP + H+ + UDP  (cytosol)
   Genes: NL_bin_36_GM000466
   KEGG R00516; MetaNetX MNXR105173

17. UTP:uridine 5'-phosphotransferase (UTUP), EC 2.7.1.48
   Uridine + UTP => H+ + UDP + UMP  (cytosol)
   Genes: NL_bin_36_GM000466
   KEGG R00967; MetaNetX MNXR105177

Genes: NL_bin_36_GM000747, NL_bin_36_GM000466, NL_bin_36_GM000760, NL_bin_36_GM000258